# Sulfur metabolism - Polynucleobacter sp. HIN6
KEGG pathway polh00920
Organism: Polynucleobacter sp. HIN6 (Prokaryotes > Bacteria > Betaproteobacteria > Polynucleobacter)
The steps and any description are KEGG's general ones. This genome's genes are matched to them by orthology.
Only part of this genome's gene assignments is listed here.
Class: Metabolism > Energy metabolism

[Reactions]
- Thiosulfate => Sulfate. Thiosulfate + 5 H2O + 8 Ferricytochrome c <=> 2 Sulfate + 8 Ferrocytochrome c + 10 H+ (R10151). Catalysed by sulfur-oxidizing protein SoxZ: soxZ (PHIN6_09520).
